Reactions with no subsystem in Saccharomyces cerevisiae S288C (part 59 of 128)
Subsystem of modelSCE_Inulinase (edkerk/pcSecYeastSpecies), a genome-scale metabolic model of Saccharomyces cerevisiae S288C. It holds 21267 reactions and 874 genes.

- 410 H2O + 410 ATP + YCL059C_subunit → 410 H+ + 410 phosphate + 31 L-glutamate + 11 L-methionine + 18 L-alanine + 11 L-glutamine + 410 ADP + 18 L-aspartate + 9 L-glycine + 23 L-arginine + 16 L-asparagine + 11 L-serine + 4 L-cysteine + 4 L-histidine + 19 L-isoleucine + 18 L-proline + 14 L-threonine + 4 L-tryptophan + 8 L-tyrosine + 25 L-leucine + 40 L-lysine + 13 L-phenylalanine + 20 L-valine in the cytoplasm. r_YCL059C_subunit_degradation, no gene assigned.
- 1199 H2O + 1199 ATP + YCR057C_subunit → 1199 H+ + 1199 phosphate + 61 L-glutamate + 14 L-methionine + 58 L-alanine + 34 L-glutamine + 1199 ADP + 75 L-aspartate + 53 L-glycine + 44 L-arginine + 54 L-asparagine + 86 L-serine + 8 L-cysteine + 18 L-histidine + 55 L-isoleucine + 25 L-proline + 52 L-threonine + 14 L-tryptophan + 22 L-tyrosine + 75 L-leucine + 52 L-lysine + 60 L-phenylalanine + 64 L-valine in the cytoplasm. r_YCR057C_subunit_degradation, no gene assigned.
- 669 H2O + 669 ATP + YCR072C_subunit → 669 H+ + 669 phosphate + 15 L-glutamate + 11 L-methionine + 27 L-alanine + 15 L-glutamine + 669 ADP + 36 L-aspartate + 37 L-glycine + 23 L-arginine + 19 L-asparagine + 55 L-serine + 12 L-cysteine + 17 L-histidine + 28 L-isoleucine + 26 L-proline + 39 L-threonine + 16 L-tryptophan + 13 L-tyrosine + 39 L-leucine + 41 L-lysine + 10 L-phenylalanine + 37 L-valine in the cytoplasm. r_YCR072C_subunit_degradation, no gene assigned.
- 425 H2O + 425 ATP + YDL014W_subunit → 425 H+ + 425 phosphate + 20 L-glutamate + 9 L-methionine + 25 L-alanine + 6 L-glutamine + 425 ADP + 12 L-aspartate + 62 L-glycine + 35 L-arginine + 5 L-asparagine + 24 L-serine + 3 L-cysteine + 7 L-histidine + 18 L-isoleucine + 16 L-proline + 6 L-threonine + L-tryptophan + 8 L-tyrosine + 16 L-leucine + 18 L-lysine + 10 L-phenylalanine + 27 L-valine in the cytoplasm. r_YDL014W_subunit_degradation, no gene assigned.
- 1293 H2O + 1293 ATP + YDL031W_subunit → 1293 H+ + 1293 phosphate + 76 L-glutamate + 24 L-methionine + 72 L-alanine + 43 L-glutamine + 1293 ADP + 73 L-aspartate + 53 L-glycine + 59 L-arginine + 57 L-asparagine + 71 L-serine + 2 L-cysteine + 12 L-histidine + 48 L-isoleucine + 39 L-proline + 44 L-threonine + 5 L-tryptophan + 27 L-tyrosine + 93 L-leucine + 109 L-lysine + 41 L-phenylalanine + 48 L-valine in the cytoplasm. r_YDL031W_subunit_degradation, no gene assigned.
- 1053 H2O + 1053 ATP + YDL148C_subunit → 1053 H+ + 1053 phosphate + 87 L-glutamate + 21 L-methionine + 47 L-alanine + 40 L-glutamine + 1053 ADP + 62 L-aspartate + 31 L-glycine + 50 L-arginine + 45 L-asparagine + 46 L-serine + 3 L-cysteine + 13 L-histidine + 52 L-isoleucine + 26 L-proline + 32 L-threonine + 2 L-tryptophan + 20 L-tyrosine + 72 L-leucine + 98 L-lysine + 35 L-phenylalanine + 29 L-valine in the cytoplasm. r_YDL148C_subunit_degradation, no gene assigned.
- 793 H2O + 793 ATP + YDL153C_subunit → 793 H+ + 793 phosphate + 93 L-glutamate + 12 L-methionine + 37 L-alanine + 24 L-glutamine + 793 ADP + 65 L-aspartate + 35 L-glycine + 32 L-arginine + 35 L-asparagine + 41 L-serine + L-cysteine + 8 L-histidine + 24 L-isoleucine + 11 L-proline + 24 L-threonine + 3 L-tryptophan + 19 L-tyrosine + 43 L-leucine + 65 L-lysine + 19 L-phenylalanine + 20 L-valine in the cytoplasm. r_YDL153C_subunit_degradation, no gene assigned.
- 292 H2O + 292 ATP + YDL213C_subunit → 292 H+ + 292 phosphate + 18 L-glutamate + 4 L-methionine + 15 L-alanine + 12 L-glutamine + 292 ADP + 15 L-aspartate + 21 L-glycine + 17 L-arginine + 13 L-asparagine + 8 L-serine + 3 L-histidine + 11 L-isoleucine + 8 L-proline + 12 L-threonine + 17 L-leucine + 38 L-lysine + 6 L-phenylalanine + 8 L-valine in the cytoplasm. r_YDL213C_subunit_degradation, no gene assigned.
- 518 H2O + 518 ATP + YDR021W_subunit → 518 H+ + 518 phosphate + 20 L-glutamate + 14 L-methionine + 21 L-alanine + 24 L-glutamine + 518 ADP + 29 L-aspartate + 22 L-glycine + 19 L-arginine + 17 L-asparagine + 27 L-serine + 5 L-cysteine + 4 L-histidine + 34 L-isoleucine + 8 L-proline + 22 L-threonine + 3 L-tryptophan + 9 L-tyrosine + 36 L-leucine + 39 L-lysine + 17 L-phenylalanine + 30 L-valine in the cytoplasm. r_YDR021W_subunit_degradation, no gene assigned.
- 1332 H2O + 1332 ATP + YDR060W_subunit → 1332 H+ + 1332 phosphate + 97 L-glutamate + 12 L-methionine + 56 L-alanine + 45 L-glutamine + 1332 ADP + 96 L-aspartate + 37 L-glycine + 31 L-arginine + 65 L-asparagine + 100 L-serine + 2 L-cysteine + 17 L-histidine + 52 L-isoleucine + 28 L-proline + 51 L-threonine + 5 L-tryptophan + 31 L-tyrosine + 96 L-leucine + 108 L-lysine + 46 L-phenylalanine + 51 L-valine in the cytoplasm. r_YDR060W_subunit_degradation, no gene assigned.
- 361 H2O + 361 ATP + YDR087C_subunit → 361 H+ + 361 phosphate + 31 L-glutamate + 5 L-methionine + 12 L-alanine + 9 L-glutamine + 361 ADP + 23 L-aspartate + 9 L-glycine + 16 L-arginine + 16 L-asparagine + 17 L-serine + L-cysteine + 3 L-histidine + 15 L-isoleucine + 7 L-proline + 10 L-threonine + 9 L-tryptophan + 10 L-tyrosine + 31 L-leucine + 29 L-lysine + 14 L-phenylalanine + 12 L-valine in the cytoplasm. r_YDR087C_subunit_degradation, no gene assigned.
- 588 H2O + 588 ATP + YDR312W_subunit → 588 H+ + 588 phosphate + 43 L-glutamate + 13 L-methionine + 20 L-alanine + 22 L-glutamine + 588 ADP + 32 L-aspartate + 18 L-glycine + 31 L-arginine + 21 L-asparagine + 37 L-serine + 2 L-cysteine + 12 L-histidine + 25 L-isoleucine + 20 L-proline + 21 L-threonine + 5 L-tyrosine + 37 L-leucine + 52 L-lysine + 13 L-phenylalanine + 30 L-valine in the cytoplasm. r_YDR312W_subunit_degradation, no gene assigned.
- 1008 H2O + 1008 ATP + YDR324C_subunit → 1008 H+ + 1008 phosphate + 45 L-glutamate + 13 L-methionine + 25 L-alanine + 25 L-glutamine + 1008 ADP + 57 L-aspartate + 38 L-glycine + 37 L-arginine + 62 L-asparagine + 78 L-serine + 13 L-cysteine + 12 L-histidine + 56 L-isoleucine + 20 L-proline + 49 L-threonine + 17 L-tryptophan + 10 L-tyrosine + 69 L-leucine + 59 L-lysine + 32 L-phenylalanine + 60 L-valine in the cytoplasm. r_YDR324C_subunit_degradation, no gene assigned.
- 245 H2O + 245 ATP + YDR339C_subunit → 245 H+ + 245 phosphate + 6 L-glutamate + 6 L-methionine + 11 L-alanine + 9 L-glutamine + 245 ADP + 11 L-aspartate + 9 L-glycine + 12 L-arginine + 9 L-asparagine + 6 L-serine + 6 L-cysteine + 4 L-histidine + 15 L-isoleucine + 10 L-proline + 9 L-threonine + 6 L-tyrosine + 19 L-leucine + 24 L-lysine + 6 L-phenylalanine + 12 L-valine in the cytoplasm. r_YDR339C_subunit_degradation, no gene assigned.
- 816 H2O + 816 ATP + YDR365C_subunit → 816 H+ + 816 phosphate + 76 L-glutamate + 13 L-methionine + 30 L-alanine + 17 L-glutamine + 816 ADP + 70 L-aspartate + 26 L-glycine + 30 L-arginine + 35 L-asparagine + 50 L-serine + 3 L-cysteine + 9 L-histidine + 24 L-isoleucine + 18 L-proline + 31 L-threonine + 2 L-tryptophan + 17 L-tyrosine + 30 L-leucine + 90 L-lysine + 24 L-phenylalanine + 34 L-valine in the cytoplasm. r_YDR365C_subunit_degradation, no gene assigned.
- 305 H2O + 305 ATP + YDR412W_subunit → 305 H+ + 305 phosphate + 27 L-glutamate + 3 L-methionine + 11 L-alanine + 14 L-glutamine + 305 ADP + 19 L-aspartate + 7 L-glycine + 19 L-arginine + 16 L-asparagine + 10 L-serine + 3 L-histidine + 10 L-isoleucine + 3 L-proline + 14 L-threonine + L-tryptophan + 6 L-tyrosine + 18 L-leucine + 36 L-lysine + 9 L-phenylalanine + 10 L-valine in the cytoplasm. r_YDR412W_subunit_degradation, no gene assigned.
- 572 H2O + 572 ATP + YDR449C_subunit → 572 H+ + 572 phosphate + 28 L-glutamate + 15 L-methionine + 14 L-alanine + 18 L-glutamine + 572 ADP + 30 L-aspartate + 12 L-glycine + 22 L-arginine + 36 L-asparagine + 28 L-serine + 5 L-cysteine + 8 L-histidine + 33 L-isoleucine + 12 L-proline + 15 L-threonine + 5 L-tryptophan + 29 L-tyrosine + 51 L-leucine + 47 L-lysine + 16 L-phenylalanine + 17 L-valine in the cytoplasm. r_YDR449C_subunit_degradation, no gene assigned.
- 852 H2O + 852 ATP + YDR496C_subunit → 852 H+ + 852 phosphate + 69 L-glutamate + 8 L-methionine + 35 L-alanine + 26 L-glutamine + 852 ADP + 38 L-aspartate + 29 L-glycine + 31 L-arginine + 28 L-asparagine + 55 L-serine + 5 L-cysteine + 17 L-histidine + 46 L-isoleucine + 15 L-proline + 32 L-threonine + 6 L-tryptophan + 18 L-tyrosine + 74 L-leucine + 71 L-lysine + 20 L-phenylalanine + 34 L-valine in the cytoplasm. r_YDR496C_subunit_degradation, no gene assigned.
- 163 H2O + 163 ATP + YEL026W_subunit → 163 H+ + 163 phosphate + 6 L-glutamate + 3 L-methionine + 18 L-alanine + 6 L-glutamine + 163 ADP + 6 L-aspartate + 4 L-glycine + 5 L-arginine + 6 L-asparagine + 6 L-serine + 3 L-cysteine + L-histidine + 12 L-isoleucine + 8 L-proline + 7 L-threonine + 2 L-tyrosine + 14 L-leucine + 8 L-lysine + 3 L-phenylalanine + 9 L-valine in the cytoplasm. r_YEL026W_subunit_degradation, no gene assigned.
- 1328 H2O + 1328 ATP + YEL055C_subunit → 1328 H+ + 1328 phosphate + 89 L-glutamate + 26 L-methionine + 47 L-alanine + 30 L-glutamine + 1328 ADP + 72 L-aspartate + 48 L-glycine + 31 L-arginine + 60 L-asparagine + 86 L-serine + 14 L-cysteine + 15 L-histidine + 66 L-isoleucine + 28 L-proline + 44 L-threonine + 11 L-tryptophan + 17 L-tyrosine + 144 L-leucine + 99 L-lysine + 47 L-phenylalanine + 49 L-valine in the cytoplasm. r_YEL055C_subunit_degradation, no gene assigned.
- 300 H2O + 300 ATP + YER002W_subunit → 300 H+ + 300 phosphate + 25 L-glutamate + 5 L-methionine + 14 L-alanine + 9 L-glutamine + 300 ADP + 20 L-aspartate + 12 L-glycine + 20 L-arginine + 14 L-asparagine + 11 L-serine + L-histidine + 11 L-isoleucine + 6 L-proline + 9 L-threonine + 3 L-tryptophan + 7 L-tyrosine + 16 L-leucine + 32 L-lysine + 3 L-phenylalanine + 14 L-valine in the cytoplasm. r_YER002W_subunit_degradation, no gene assigned.
- 676 H2O + 676 ATP + YER006W_subunit → 676 H+ + 676 phosphate + 40 L-glutamate + 10 L-methionine + 48 L-alanine + 16 L-glutamine + 676 ADP + 37 L-aspartate + 27 L-glycine + 29 L-arginine + 24 L-asparagine + 46 L-serine + 2 L-cysteine + 6 L-histidine + 31 L-isoleucine + 22 L-proline + 22 L-threonine + 5 L-tryptophan + 11 L-tyrosine + 49 L-leucine + 55 L-lysine + 11 L-phenylalanine + 30 L-valine in the cytoplasm. r_YER006W_subunit_degradation, no gene assigned.
- 720 H2O + 720 ATP + YER082C_subunit → 720 H+ + 720 phosphate + 33 L-glutamate + 12 L-methionine + 36 L-alanine + 24 L-glutamine + 720 ADP + 29 L-aspartate + 38 L-glycine + 28 L-arginine + 36 L-asparagine + 39 L-serine + 2 L-cysteine + 22 L-histidine + 23 L-isoleucine + 23 L-proline + 37 L-threonine + 6 L-tryptophan + 17 L-tyrosine + 56 L-leucine + 52 L-lysine + 15 L-phenylalanine + 27 L-valine in the cytoplasm. r_YER082C_subunit_degradation, no gene assigned.
- 339 H2O + 339 ATP + YER126C_subunit → 339 H+ + 339 phosphate + 19 L-glutamate + 8 L-methionine + 15 L-alanine + 11 L-glutamine + 339 ADP + 9 L-aspartate + 17 L-glycine + 20 L-arginine + 8 L-asparagine + 17 L-serine + L-cysteine + 7 L-histidine + 14 L-isoleucine + 12 L-proline + 15 L-threonine + 3 L-tryptophan + 5 L-tyrosine + 17 L-leucine + 37 L-lysine + 6 L-phenylalanine + 21 L-valine in the cytoplasm. r_YER126C_subunit_degradation, no gene assigned.
- 464 H2O + 464 ATP + YER127W_subunit → 464 H+ + 464 phosphate + 38 L-glutamate + 9 L-methionine + 24 L-alanine + 11 L-glutamine + 464 ADP + 27 L-aspartate + 18 L-glycine + 31 L-arginine + 22 L-asparagine + 35 L-serine + L-cysteine + 7 L-histidine + 17 L-isoleucine + 10 L-proline + 17 L-threonine + 2 L-tryptophan + 10 L-tyrosine + 28 L-leucine + 32 L-lysine + 7 L-phenylalanine + 12 L-valine in the cytoplasm. r_YER127W_subunit_degradation, no gene assigned.
- 787 H2O + 787 ATP + YFL002C_subunit → 787 H+ + 787 phosphate + 45 L-glutamate + 16 L-methionine + 31 L-alanine + 17 L-glutamine + 787 ADP + 36 L-aspartate + 26 L-glycine + 35 L-arginine + 31 L-asparagine + 41 L-serine + 6 L-cysteine + 6 L-histidine + 36 L-isoleucine + 24 L-proline + 37 L-threonine + 6 L-tryptophan + 16 L-tyrosine + 64 L-leucine + 59 L-lysine + 31 L-phenylalanine + 44 L-valine in the cytoplasm. r_YFL002C_subunit_degradation, no gene assigned.
- 265 H2O + 265 ATP + YFR001W_subunit → 265 H+ + 265 phosphate + 19 L-glutamate + 3 L-methionine + 16 L-alanine + 8 L-glutamine + 265 ADP + 11 L-aspartate + 7 L-glycine + 20 L-arginine + 8 L-asparagine + 13 L-serine + L-histidine + 11 L-isoleucine + 7 L-proline + 9 L-threonine + 3 L-tyrosine + 16 L-leucine + 41 L-lysine + 3 L-phenylalanine + 9 L-valine in the cytoplasm. r_YFR001W_subunit_degradation, no gene assigned.
- 156 H2O + 156 ATP + YGL029W_subunit → 156 H+ + 156 phosphate + 18 L-glutamate + 5 L-methionine + 11 L-alanine + 4 L-glutamine + 156 ADP + 2 L-aspartate + 3 L-glycine + 15 L-arginine + 4 L-asparagine + 4 L-serine + L-histidine + L-isoleucine + 2 L-proline + 5 L-threonine + 2 L-tryptophan + L-tyrosine + 9 L-leucine + 27 L-lysine + L-phenylalanine + 6 L-valine in the cytoplasm. r_YGL029W_subunit_degradation, no gene assigned.
- 679 H2O + 679 ATP + YGL078C_subunit → 679 H+ + 679 phosphate + 44 L-glutamate + 7 L-methionine + 33 L-alanine + 23 L-glutamine + 679 ADP + 32 L-aspartate + 29 L-glycine + 20 L-arginine + 20 L-asparagine + 30 L-serine + 3 L-cysteine + 11 L-histidine + 27 L-isoleucine + 22 L-proline + 31 L-threonine + 2 L-tryptophan + 13 L-tyrosine + 49 L-leucine + 69 L-lysine + 17 L-phenylalanine + 42 L-valine in the cytoplasm. r_YGL078C_subunit_degradation, no gene assigned.
- 601 H2O + 601 ATP + YGL111W_subunit → 601 H+ + 601 phosphate + 33 L-glutamate + 10 L-methionine + 26 L-alanine + 13 L-glutamine + 601 ADP + 34 L-aspartate + 27 L-glycine + 16 L-arginine + 20 L-asparagine + 41 L-serine + 3 L-cysteine + 8 L-histidine + 26 L-isoleucine + 15 L-proline + 20 L-threonine + 5 L-tryptophan + 11 L-tyrosine + 49 L-leucine + 52 L-lysine + 19 L-phenylalanine + 36 L-valine in the cytoplasm. r_YGL111W_subunit_degradation, no gene assigned.
- 997 H2O + 997 ATP + YGL120C_subunit → 997 H+ + 997 phosphate + 66 L-glutamate + 19 L-methionine + 50 L-alanine + 33 L-glutamine + 997 ADP + 46 L-aspartate + 38 L-glycine + 48 L-arginine + 28 L-asparagine + 48 L-serine + 7 L-cysteine + 22 L-histidine + 46 L-isoleucine + 42 L-proline + 38 L-threonine + 3 L-tryptophan + 30 L-tyrosine + 77 L-leucine + 51 L-lysine + 30 L-phenylalanine + 46 L-valine in the cytoplasm. r_YGL120C_subunit_degradation, no gene assigned.
- 733 H2O + 733 ATP + YGL171W_subunit → 733 H+ + 733 phosphate + 43 L-glutamate + 12 L-methionine + 35 L-alanine + 19 L-glutamine + 733 ADP + 35 L-aspartate + 30 L-glycine + 33 L-arginine + 29 L-asparagine + 38 L-serine + 9 L-cysteine + 8 L-histidine + 56 L-isoleucine + 21 L-proline + 25 L-threonine + 2 L-tryptophan + 9 L-tyrosine + 44 L-leucine + 62 L-lysine + 22 L-phenylalanine + 33 L-valine in the cytoplasm. r_YGL171W_subunit_degradation, no gene assigned.
- 503 H2O + 503 ATP + YGL246C_subunit → 503 H+ + 503 phosphate + 34 L-glutamate + 3 L-methionine + 19 L-alanine + 11 L-glutamine + 503 ADP + 24 L-aspartate + 22 L-glycine + 22 L-arginine + 21 L-asparagine + 27 L-serine + 7 L-cysteine + 8 L-histidine + 26 L-isoleucine + 11 L-proline + 20 L-threonine + 4 L-tryptophan + 15 L-tyrosine + 39 L-leucine + 32 L-lysine + 22 L-phenylalanine + 21 L-valine in the cytoplasm. r_YGL246C_subunit_degradation, no gene assigned.
- 273 H2O + 273 ATP + YGR081C_subunit → 273 H+ + 273 phosphate + 13 L-glutamate + 6 L-methionine + 12 L-alanine + 12 L-glutamine + 273 ADP + 16 L-aspartate + 9 L-glycine + 17 L-arginine + 21 L-asparagine + 15 L-serine + L-histidine + 13 L-isoleucine + 7 L-proline + 8 L-threonine + L-tyrosine + 19 L-leucine + 26 L-lysine + 8 L-phenylalanine + 7 L-valine in the cytoplasm. r_YGR081C_subunit_degradation, no gene assigned.
- 1608 H2O + 1608 ATP + YGR090W_subunit → 1608 H+ + 1608 phosphate + 71 L-glutamate + 16 L-methionine + 59 L-alanine + 42 L-glutamine + 1608 ADP + 66 L-aspartate + 53 L-glycine + 39 L-arginine + 80 L-asparagine + 114 L-serine + 11 L-cysteine + 29 L-histidine + 80 L-isoleucine + 57 L-proline + 78 L-threonine + 8 L-tryptophan + 45 L-tyrosine + 141 L-leucine + 108 L-lysine + 79 L-phenylalanine + 62 L-valine in the cytoplasm. r_YGR090W_subunit_degradation, no gene assigned.
- 786 H2O + 786 ATP + YGR103W_subunit → 786 H+ + 786 phosphate + 70 L-glutamate + 11 L-methionine + 37 L-alanine + 26 L-glutamine + 786 ADP + 43 L-aspartate + 20 L-glycine + 26 L-arginine + 30 L-asparagine + 42 L-serine + 4 L-cysteine + 6 L-histidine + 37 L-isoleucine + 25 L-proline + 22 L-threonine + 4 L-tryptophan + 22 L-tyrosine + 52 L-leucine + 75 L-lysine + 22 L-phenylalanine + 32 L-valine in the cytoplasm. r_YGR103W_subunit_degradation, no gene assigned.
- 926 H2O + 926 ATP + YGR128C_subunit → 926 H+ + 926 phosphate + 41 L-glutamate + 7 L-methionine + 24 L-alanine + 30 L-glutamine + 926 ADP + 51 L-aspartate + 32 L-glycine + 16 L-arginine + 51 L-asparagine + 69 L-serine + 11 L-cysteine + 10 L-histidine + 58 L-isoleucine + 27 L-proline + 49 L-threonine + 3 L-tryptophan + 21 L-tyrosine + 90 L-leucine + 53 L-lysine + 39 L-phenylalanine + 32 L-valine in the cytoplasm. r_YGR128C_subunit_degradation, no gene assigned.
- 538 H2O + 538 ATP + YGR159C_subunit → 538 H+ + 538 phosphate + 57 L-glutamate + 5 L-methionine + 24 L-alanine + 7 L-glutamine + 538 ADP + 27 L-aspartate + 42 L-glycine + 24 L-arginine + 17 L-asparagine + 85 L-serine + L-cysteine + 3 L-histidine + 11 L-isoleucine + 13 L-proline + 15 L-threonine + 2 L-tryptophan + 6 L-tyrosine + 10 L-leucine + 38 L-lysine + 16 L-phenylalanine + 12 L-valine in the cytoplasm. r_YGR159C_subunit_degradation, no gene assigned.
- 997 H2O + 997 ATP + YGR245C_subunit → 997 H+ + 997 phosphate + 67 L-glutamate + 24 L-methionine + 55 L-alanine + 33 L-glutamine + 997 ADP + 59 L-aspartate + 47 L-glycine + 46 L-arginine + 36 L-asparagine + 53 L-serine + 8 L-cysteine + 15 L-histidine + 39 L-isoleucine + 19 L-proline + 34 L-threonine + 6 L-tryptophan + 13 L-tyrosine + 73 L-leucine + 76 L-lysine + 24 L-phenylalanine + 41 L-valine in the cytoplasm. r_YGR245C_subunit_degradation, no gene assigned.
- 254 H2O + 254 ATP + YGR251W_subunit → 254 H+ + 254 phosphate + 16 L-glutamate + 6 L-methionine + 13 L-alanine + 9 L-glutamine + 254 ADP + 16 L-aspartate + 11 L-glycine + 10 L-arginine + 8 L-asparagine + 18 L-serine + 4 L-histidine + 7 L-isoleucine + 3 L-proline + 10 L-threonine + L-tryptophan + 2 L-tyrosine + 17 L-leucine + 35 L-lysine + 7 L-phenylalanine + 4 L-valine in the cytoplasm. r_YGR251W_subunit_degradation, no gene assigned.
- 718 H2O + 718 ATP + YGR276C_subunit → 718 H+ + 718 phosphate + 39 L-glutamate + 14 L-methionine + 18 L-alanine + 18 L-glutamine + 718 ADP + 40 L-aspartate + 29 L-glycine + 21 L-arginine + 35 L-asparagine + 35 L-serine + 6 L-cysteine + 15 L-histidine + 40 L-isoleucine + 20 L-proline + 37 L-threonine + 4 L-tryptophan + 11 L-tyrosine + 58 L-leucine + 56 L-lysine + 21 L-phenylalanine + 37 L-valine in the cytoplasm. r_YGR276C_subunit_degradation, no gene assigned.
- 352 H2O + 352 ATP + YGR280C_subunit → 352 H+ + 352 phosphate + 19 L-glutamate + 6 L-methionine + 13 L-alanine + 6 L-glutamine + 352 ADP + 27 L-aspartate + 17 L-glycine + 16 L-arginine + 13 L-asparagine + 20 L-serine + L-cysteine + 9 L-histidine + 11 L-isoleucine + 5 L-proline + 13 L-threonine + 5 L-tryptophan + L-tyrosine + 18 L-leucine + 57 L-lysine + 8 L-phenylalanine + 7 L-valine in the cytoplasm. r_YGR280C_subunit_degradation, no gene assigned.
- 488 H2O + 488 ATP + YHR052W_subunit → 488 H+ + 488 phosphate + 35 L-glutamate + 6 L-methionine + 18 L-alanine + 10 L-glutamine + 488 ADP + 22 L-aspartate + 12 L-glycine + 9 L-arginine + 25 L-asparagine + 36 L-serine + L-cysteine + 5 L-histidine + 26 L-isoleucine + 13 L-proline + 21 L-threonine + 2 L-tryptophan + 8 L-tyrosine + 37 L-leucine + 53 L-lysine + 13 L-phenylalanine + 25 L-valine in the cytoplasm. r_YHR052W_subunit_degradation, no gene assigned.
- 651 H2O + 651 ATP + YHR065C_subunit → 651 H+ + 651 phosphate + 37 L-glutamate + 20 L-methionine + 35 L-alanine + 16 L-glutamine + 651 ADP + 28 L-aspartate + 30 L-glycine + 32 L-arginine + 25 L-asparagine + 36 L-serine + 5 L-cysteine + 6 L-histidine + 35 L-isoleucine + 17 L-proline + 31 L-threonine + L-tryptophan + 10 L-tyrosine + 54 L-leucine + 45 L-lysine + 12 L-phenylalanine + 27 L-valine in the cytoplasm. r_YHR065C_subunit_degradation, no gene assigned.
- 588 H2O + 588 ATP + YHR066W_subunit → 588 H+ + 588 phosphate + 44 L-glutamate + 12 L-methionine + 21 L-alanine + 22 L-glutamine + 588 ADP + 29 L-aspartate + 19 L-glycine + 30 L-arginine + 21 L-asparagine + 37 L-serine + 2 L-cysteine + 12 L-histidine + 23 L-isoleucine + 20 L-proline + 20 L-threonine + 5 L-tyrosine + 39 L-leucine + 55 L-lysine + 13 L-phenylalanine + 30 L-valine in the cytoplasm. r_YHR066W_subunit_degradation, no gene assigned.
- 434 H2O + 434 ATP + YHR085W_subunit → 434 H+ + 434 phosphate + 16 L-glutamate + 5 L-methionine + 16 L-alanine + 19 L-glutamine + 434 ADP + 20 L-aspartate + 16 L-glycine + 16 L-arginine + 14 L-asparagine + 21 L-serine + 5 L-cysteine + 10 L-histidine + 25 L-isoleucine + 10 L-proline + 27 L-threonine + 2 L-tryptophan + 7 L-tyrosine + 38 L-leucine + 36 L-lysine + 11 L-phenylalanine + 21 L-valine in the cytoplasm. r_YHR085W_subunit_degradation, no gene assigned.
- 383 H2O + 383 ATP + YHR088W_subunit → 383 H+ + 383 phosphate + 32 L-glutamate + 5 L-methionine + 6 L-alanine + 12 L-glutamine + 383 ADP + 12 L-aspartate + 13 L-glycine + 23 L-arginine + 22 L-asparagine + 8 L-serine + L-cysteine + 8 L-histidine + 25 L-isoleucine + 12 L-proline + 19 L-threonine + L-tryptophan + 8 L-tyrosine + 24 L-leucine + 32 L-lysine + 18 L-phenylalanine + 15 L-valine in the cytoplasm. r_YHR088W_subunit_degradation, no gene assigned.
- 237 H2O + 237 ATP + YHR148W_subunit → 237 H+ + 237 phosphate + 8 L-glutamate + 7 L-methionine + 6 L-alanine + 9 L-glutamine + 237 ADP + 15 L-aspartate + 5 L-glycine + 17 L-arginine + 9 L-asparagine + 6 L-serine + 2 L-cysteine + 8 L-histidine + 11 L-isoleucine + 6 L-proline + 10 L-threonine + 2 L-tryptophan + 7 L-tyrosine + 20 L-leucine + 18 L-lysine + 5 L-phenylalanine + 13 L-valine in the cytoplasm. r_YHR148W_subunit_degradation, no gene assigned.
- 560 H2O + 560 ATP + YHR169W_subunit → 560 H+ + 560 phosphate + 23 L-glutamate + 14 L-methionine + 39 L-alanine + 23 L-glutamine + 560 ADP + 22 L-aspartate + 23 L-glycine + 29 L-arginine + 12 L-asparagine + 28 L-serine + 4 L-cysteine + 9 L-histidine + 33 L-isoleucine + 18 L-proline + 34 L-threonine + 2 L-tryptophan + 7 L-tyrosine + 39 L-leucine + 32 L-lysine + 13 L-phenylalanine + 28 L-valine in the cytoplasm. r_YHR169W_subunit_degradation, no gene assigned.
- 747 H2O + 747 ATP + YHR196W_subunit → 747 H+ + 747 phosphate + 55 L-glutamate + 8 L-methionine + 22 L-alanine + 24 L-glutamine + 747 ADP + 47 L-aspartate + 20 L-glycine + 11 L-arginine + 39 L-asparagine + 55 L-serine + 6 L-cysteine + 10 L-histidine + 50 L-isoleucine + 16 L-proline + 28 L-threonine + 8 L-tryptophan + 13 L-tyrosine + 55 L-leucine + 55 L-lysine + 17 L-phenylalanine + 37 L-valine in the cytoplasm. r_YHR196W_subunit_degradation, no gene assigned.
- 991 H2O + 991 ATP + YHR197W_subunit → 991 H+ + 991 phosphate + 73 L-glutamate + 12 L-methionine + 28 L-alanine + 26 L-glutamine + 991 ADP + 32 L-aspartate + 28 L-glycine + 24 L-arginine + 43 L-asparagine + 66 L-serine + 9 L-cysteine + 18 L-histidine + 66 L-isoleucine + 34 L-proline + 42 L-threonine + 6 L-tryptophan + 15 L-tyrosine + 99 L-leucine + 59 L-lysine + 37 L-phenylalanine + 47 L-valine in the cytoplasm. r_YHR197W_subunit_degradation, no gene assigned.
- 937 H2O + 937 ATP + YIL091C_subunit → 937 H+ + 937 phosphate + 57 L-glutamate + 10 L-methionine + 23 L-alanine + 31 L-glutamine + 937 ADP + 65 L-aspartate + 36 L-glycine + 47 L-arginine + 37 L-asparagine + 58 L-serine + 3 L-cysteine + 18 L-histidine + 57 L-isoleucine + 25 L-proline + 27 L-threonine + 2 L-tryptophan + 35 L-tyrosine + 51 L-leucine + 63 L-lysine + 36 L-phenylalanine + 41 L-valine in the cytoplasm. r_YIL091C_subunit_degradation, no gene assigned.
- 166 H2O + 166 ATP + YIL148W_subunit → 166 H+ + 166 phosphate + 6 L-glutamate + 2 L-methionine + 5 L-alanine + 7 L-glutamine + 166 ADP + 7 L-aspartate + 7 L-glycine + 10 L-arginine + 5 L-asparagine + 8 L-serine + 5 L-cysteine + 2 L-histidine + 9 L-isoleucine + 6 L-proline + 9 L-threonine + 3 L-tyrosine + 14 L-leucine + 17 L-lysine + 2 L-phenylalanine + 5 L-valine in the cytoplasm. r_YIL148W_subunit_degradation, no gene assigned.
- 473 H2O + 473 ATP + YIR026C_subunit → 473 H+ + 473 phosphate + 24 L-glutamate + 10 L-methionine + 19 L-alanine + 17 L-glutamine + 473 ADP + 20 L-aspartate + 22 L-glycine + 16 L-arginine + 16 L-asparagine + 33 L-serine + 9 L-cysteine + 10 L-histidine + 23 L-isoleucine + 19 L-proline + 12 L-threonine + 4 L-tryptophan + 10 L-tyrosine + 28 L-leucine + 31 L-lysine + 20 L-phenylalanine + 22 L-valine in the cytoplasm. r_YIR026C_subunit_degradation, no gene assigned.
- 865 H2O + 865 ATP + YJL010C_subunit → 865 H+ + 865 phosphate + 62 L-glutamate + 18 L-methionine + 32 L-alanine + 28 L-glutamine + 865 ADP + 37 L-aspartate + 21 L-glycine + 38 L-arginine + 30 L-asparagine + 51 L-serine + 5 L-cysteine + 15 L-histidine + 40 L-isoleucine + 19 L-proline + 35 L-threonine + 7 L-tryptophan + 22 L-tyrosine + 72 L-leucine + 64 L-lysine + 33 L-phenylalanine + 38 L-valine in the cytoplasm. r_YJL010C_subunit_degradation, no gene assigned.
- 1001 H2O + 1001 ATP + YJL033W_subunit → 1001 H+ + 1001 phosphate + 66 L-glutamate + 19 L-methionine + 53 L-alanine + 40 L-glutamine + 1001 ADP + 56 L-aspartate + 39 L-glycine + 37 L-arginine + 20 L-asparagine + 52 L-serine + 5 L-cysteine + 16 L-histidine + 46 L-isoleucine + 28 L-proline + 44 L-threonine + 2 L-tryptophan + 18 L-tyrosine + 76 L-leucine + 84 L-lysine + 30 L-phenylalanine + 40 L-valine in the cytoplasm. r_YJL033W_subunit_degradation, no gene assigned.
- 1394 H2O + 1394 ATP + YJL050W_subunit → 1394 H+ + 1394 phosphate + 99 L-glutamate + 33 L-methionine + 61 L-alanine + 34 L-glutamine + 1394 ADP + 66 L-aspartate + 59 L-glycine + 58 L-arginine + 49 L-asparagine + 66 L-serine + 12 L-cysteine + 24 L-histidine + 73 L-isoleucine + 46 L-proline + 47 L-threonine + 8 L-tryptophan + 30 L-tyrosine + 94 L-leucine + 91 L-lysine + 42 L-phenylalanine + 82 L-valine in the cytoplasm. r_YJL050W_subunit_degradation, no gene assigned.
- 772 H2O + 772 ATP + YJL069C_subunit → 772 H+ + 772 phosphate + 39 L-glutamate + 10 L-methionine + 27 L-alanine + 27 L-glutamine + 772 ADP + 49 L-aspartate + 38 L-glycine + 20 L-arginine + 43 L-asparagine + 56 L-serine + 6 L-cysteine + 17 L-histidine + 33 L-isoleucine + 21 L-proline + 42 L-threonine + 10 L-tryptophan + 15 L-tyrosine + 53 L-leucine + 34 L-lysine + 21 L-phenylalanine + 34 L-valine in the cytoplasm. r_YJL069C_subunit_degradation, no gene assigned.
- 2299 H2O + 2299 ATP + YJL109C_subunit → 2299 H+ + 2299 phosphate + 126 L-glutamate + 25 L-methionine + 95 L-alanine + 48 L-glutamine + 2299 ADP + 83 L-aspartate + 41 L-glycine + 69 L-arginine + 103 L-asparagine + 187 L-serine + 16 L-cysteine + 23 L-histidine + 141 L-isoleucine + 45 L-proline + 116 L-threonine + 10 L-tryptophan + 44 L-tyrosine + 257 L-leucine + 127 L-lysine + 95 L-phenylalanine + 119 L-valine in the cytoplasm. r_YJL109C_subunit_degradation, no gene assigned.
- 770 H2O + 770 ATP + YJR002W_subunit → 770 H+ + 770 phosphate + 80 L-glutamate + 10 L-methionine + 38 L-alanine + 20 L-glutamine + 770 ADP + 60 L-aspartate + 20 L-glycine + 27 L-arginine + 27 L-asparagine + 64 L-serine + L-cysteine + 6 L-histidine + 30 L-isoleucine + 21 L-proline + 24 L-threonine + 3 L-tryptophan + 11 L-tyrosine + 47 L-leucine + 57 L-lysine + 15 L-phenylalanine + 33 L-valine in the cytoplasm. r_YJR002W_subunit_degradation, no gene assigned.
- 1526 H2O + 1526 ATP + YJR041C_subunit → 1526 H+ + 1526 phosphate + 81 L-glutamate + 20 L-methionine + 62 L-alanine + 41 L-glutamine + 1526 ADP + 62 L-aspartate + 26 L-glycine + 34 L-arginine + 72 L-asparagine + 109 L-serine + 22 L-cysteine + 31 L-histidine + 105 L-isoleucine + 31 L-proline + 61 L-threonine + 9 L-tryptophan + 41 L-tyrosine + 154 L-leucine + 90 L-lysine + 76 L-phenylalanine + 48 L-valine in the cytoplasm. r_YJR041C_subunit_degradation, no gene assigned.
- 306 H2O + 306 ATP + YKL009W_subunit → 306 H+ + 306 phosphate + 22 L-glutamate + 6 L-methionine + 11 L-alanine + 7 L-glutamine + 306 ADP + 13 L-aspartate + 12 L-glycine + 15 L-arginine + 8 L-asparagine + 17 L-serine + 2 L-cysteine + 2 L-histidine + 14 L-isoleucine + 10 L-proline + 17 L-threonine + 2 L-tryptophan + 11 L-tyrosine + 20 L-leucine + 23 L-lysine + 7 L-phenylalanine + 18 L-valine in the cytoplasm. r_YKL009W_subunit_degradation, no gene assigned.
- 1927 H2O + 1927 ATP + YKL010C_subunit → 1927 H+ + 1927 phosphate + 128 L-glutamate + 34 L-methionine + 66 L-alanine + 38 L-glutamine + 1927 ADP + 112 L-aspartate + 78 L-glycine + 71 L-arginine + 73 L-asparagine + 139 L-serine + 23 L-cysteine + 34 L-histidine + 110 L-isoleucine + 44 L-proline + 78 L-threonine + 7 L-tryptophan + 43 L-tyrosine + 167 L-leucine + 79 L-lysine + 77 L-phenylalanine + 83 L-valine in the cytoplasm. r_YKL010C_subunit_degradation, no gene assigned.
- 2293 H2O + 2293 ATP + YKL014C_subunit → 2293 H+ + 2293 phosphate + 117 L-glutamate + 38 L-methionine + 68 L-alanine + 57 L-glutamine + 2293 ADP + 88 L-aspartate + 52 L-glycine + 64 L-arginine + 126 L-asparagine + 173 L-serine + 15 L-cysteine + 25 L-histidine + 152 L-isoleucine + 51 L-proline + 105 L-threonine + 25 L-tryptophan + 68 L-tyrosine + 211 L-leucine + 139 L-lysine + 94 L-phenylalanine + 97 L-valine in the cytoplasm. r_YKL014C_subunit_degradation, no gene assigned.
- 608 H2O + 608 ATP + YKL021C_subunit → 608 H+ + 608 phosphate + 35 L-glutamate + 10 L-methionine + 22 L-alanine + 12 L-glutamine + 608 ADP + 31 L-aspartate + 24 L-glycine + 22 L-arginine + 23 L-asparagine + 37 L-serine + 8 L-cysteine + 17 L-histidine + 31 L-isoleucine + 9 L-proline + 27 L-threonine + 6 L-tryptophan + 13 L-tyrosine + 42 L-leucine + 50 L-lysine + 21 L-phenylalanine + 29 L-valine in the cytoplasm. r_YKL021C_subunit_degradation, no gene assigned.
- 955 H2O + 955 ATP + YKL078W_subunit → 955 H+ + 955 phosphate + 51 L-glutamate + 18 L-methionine + 41 L-alanine + 29 L-glutamine + 955 ADP + 35 L-aspartate + 42 L-glycine + 47 L-arginine + 29 L-asparagine + 64 L-serine + 13 L-cysteine + 10 L-histidine + 50 L-isoleucine + 29 L-proline + 39 L-threonine + 5 L-tryptophan + 24 L-tyrosine + 72 L-leucine + 55 L-lysine + 25 L-phenylalanine + 58 L-valine in the cytoplasm. r_YKL078W_subunit_degradation, no gene assigned.
- 564 H2O + 564 ATP + YKL082C_subunit → 564 H+ + 564 phosphate + 55 L-glutamate + 12 L-methionine + 28 L-alanine + 21 L-glutamine + 564 ADP + 36 L-aspartate + 18 L-glycine + 32 L-arginine + 16 L-asparagine + 29 L-serine + 2 L-histidine + 21 L-isoleucine + 12 L-proline + 11 L-threonine + 3 L-tryptophan + 4 L-tyrosine + 30 L-leucine + 84 L-lysine + 7 L-phenylalanine + 14 L-valine in the cytoplasm. r_YKL082C_subunit_degradation, no gene assigned.
- 325 H2O + 325 ATP + YKL099C_subunit → 325 H+ + 325 phosphate + 18 L-glutamate + 9 L-methionine + 9 L-alanine + 20 L-glutamine + 325 ADP + 15 L-aspartate + 7 L-glycine + 21 L-arginine + 10 L-asparagine + 23 L-serine + 9 L-histidine + 7 L-isoleucine + 3 L-proline + 11 L-threonine + L-tryptophan + 5 L-tyrosine + 22 L-leucine + 41 L-lysine + 9 L-phenylalanine + 11 L-valine in the cytoplasm. r_YKL099C_subunit_degradation, no gene assigned.
- 555 H2O + 555 ATP + YKL172W_subunit → 555 H+ + 555 phosphate + 70 L-glutamate + 9 L-methionine + 28 L-alanine + 20 L-glutamine + 555 ADP + 34 L-aspartate + 16 L-glycine + 27 L-arginine + 14 L-asparagine + 30 L-serine + 11 L-histidine + 8 L-isoleucine + 8 L-proline + 14 L-threonine + L-tryptophan + 5 L-tyrosine + 30 L-leucine + 70 L-lysine + 12 L-phenylalanine + 21 L-valine in the cytoplasm. r_YKL172W_subunit_degradation, no gene assigned.
- 239 H2O + 239 ATP + YKL186C_subunit → 239 H+ + 239 phosphate + 2 L-glutamate + 8 L-methionine + 11 L-alanine + 13 L-glutamine + 239 ADP + 13 L-aspartate + 10 L-glycine + 8 L-arginine + 23 L-asparagine + 7 L-serine + 3 L-cysteine + 3 L-histidine + 13 L-isoleucine + 11 L-proline + 12 L-threonine + 2 L-tryptophan + 4 L-tyrosine + 12 L-leucine + 8 L-lysine + 11 L-phenylalanine + 11 L-valine in the cytoplasm. r_YKL186C_subunit_degradation, no gene assigned.
- 964 H2O + 964 ATP + YKR024C_subunit → 964 H+ + 964 phosphate + 42 L-glutamate + 19 L-methionine + 42 L-alanine + 25 L-glutamine + 964 ADP + 44 L-aspartate + 47 L-glycine + 40 L-arginine + 38 L-asparagine + 62 L-serine + 9 L-cysteine + 27 L-histidine + 45 L-isoleucine + 27 L-proline + 47 L-threonine + 4 L-tryptophan + 16 L-tyrosine + 68 L-leucine + 68 L-lysine + 31 L-phenylalanine + 42 L-valine in the cytoplasm. r_YKR024C_subunit_degradation, no gene assigned.
- 356 H2O + 356 ATP + YKR060W_subunit → 356 H+ + 356 phosphate + 15 L-glutamate + 6 L-methionine + 7 L-alanine + 11 L-glutamine + 356 ADP + 16 L-aspartate + 11 L-glycine + 16 L-arginine + 17 L-asparagine + 21 L-serine + 4 L-cysteine + 6 L-histidine + 30 L-isoleucine + 12 L-proline + 12 L-threonine + 10 L-tyrosine + 29 L-leucine + 31 L-lysine + 8 L-phenylalanine + 13 L-valine in the cytoplasm. r_YKR060W_subunit_degradation, no gene assigned.
- 447 H2O + 447 ATP + YKR081C_subunit → 447 H+ + 447 phosphate + 24 L-glutamate + 17 L-methionine + 14 L-alanine + 15 L-glutamine + 447 ADP + 29 L-aspartate + 21 L-glycine + 17 L-arginine + 12 L-asparagine + 19 L-serine + 2 L-cysteine + 7 L-histidine + 17 L-isoleucine + 15 L-proline + 16 L-threonine + 8 L-tyrosine + 30 L-leucine + 43 L-lysine + 21 L-phenylalanine + 18 L-valine in the cytoplasm. r_YKR081C_subunit_degradation, no gene assigned.
- 166 H2O + 166 ATP + YKR094C_subunit → 166 H+ + 166 phosphate + 6 L-glutamate + 2 L-methionine + 5 L-alanine + 7 L-glutamine + 166 ADP + 7 L-aspartate + 7 L-glycine + 10 L-arginine + 5 L-asparagine + 8 L-serine + 5 L-cysteine + 2 L-histidine + 9 L-isoleucine + 6 L-proline + 9 L-threonine + 3 L-tyrosine + 14 L-leucine + 17 L-lysine + 2 L-phenylalanine + 5 L-valine in the cytoplasm. r_YKR094C_subunit_degradation, no gene assigned.
- 977 H2O + 977 ATP + YLL008W_subunit → 977 H+ + 977 phosphate + 84 L-glutamate + 21 L-methionine + 48 L-alanine + 25 L-glutamine + 977 ADP + 57 L-aspartate + 46 L-glycine + 47 L-arginine + 35 L-asparagine + 52 L-serine + L-cysteine + 8 L-histidine + 46 L-isoleucine + 23 L-proline + 34 L-threonine + 3 L-tryptophan + 9 L-tyrosine + 62 L-leucine + 81 L-lysine + 24 L-phenylalanine + 47 L-valine in the cytoplasm. r_YLL008W_subunit_degradation, no gene assigned.
- 635 H2O + 635 ATP + YLL011W_subunit → 635 H+ + 635 phosphate + 30 L-glutamate + 14 L-methionine + 23 L-alanine + 15 L-glutamine + 635 ADP + 37 L-aspartate + 23 L-glycine + 38 L-arginine + 32 L-asparagine + 43 L-serine + 3 L-cysteine + 16 L-histidine + 27 L-isoleucine + 14 L-proline + 30 L-threonine + 7 L-tryptophan + 20 L-tyrosine + 26 L-leucine + 46 L-lysine + 17 L-phenylalanine + 29 L-valine in the cytoplasm. r_YLL011W_subunit_degradation, no gene assigned.
- 1088 H2O + 1088 ATP + YLL034C_subunit → 1088 H+ + 1088 phosphate + 80 L-glutamate + 23 L-methionine + 51 L-alanine + 20 L-glutamine + 1088 ADP + 56 L-aspartate + 49 L-glycine + 50 L-arginine + 36 L-asparagine + 71 L-serine + 9 L-cysteine + 4 L-histidine + 54 L-isoleucine + 41 L-proline + 46 L-threonine + 3 L-tryptophan + 9 L-tyrosine + 87 L-leucine + 69 L-lysine + 30 L-phenylalanine + 50 L-valine in the cytoplasm. r_YLL034C_subunit_degradation, no gene assigned.
- 861 H2O + 861 ATP + YLR002C_subunit → 861 H+ + 861 phosphate + 69 L-glutamate + 16 L-methionine + 40 L-alanine + 19 L-glutamine + 861 ADP + 39 L-aspartate + 21 L-glycine + 36 L-arginine + 42 L-asparagine + 57 L-serine + 8 L-cysteine + 9 L-histidine + 42 L-isoleucine + 25 L-proline + 33 L-threonine + 2 L-tryptophan + 16 L-tyrosine + 71 L-leucine + 62 L-lysine + 24 L-phenylalanine + 33 L-valine in the cytoplasm. r_YLR002C_subunit_degradation, no gene assigned.
- 349 H2O + 349 ATP + YLR059C_subunit → 349 H+ + 349 phosphate + 20 L-glutamate + 10 L-methionine + 17 L-alanine + 13 L-glutamine + 349 ADP + 14 L-aspartate + 10 L-glycine + 17 L-arginine + 11 L-asparagine + 22 L-serine + 4 L-cysteine + 10 L-histidine + 18 L-isoleucine + 15 L-proline + 12 L-threonine + 4 L-tryptophan + 10 L-tyrosine + 23 L-leucine + 15 L-lysine + 7 L-phenylalanine + 18 L-valine in the cytoplasm. r_YLR059C_subunit_degradation, no gene assigned.
- 196 H2O + 196 ATP + YLR068W_subunit → 196 H+ + 196 phosphate + 17 L-glutamate + 4 L-methionine + 6 L-alanine + 10 L-glutamine + 196 ADP + 8 L-aspartate + 5 L-glycine + 17 L-arginine + 4 L-asparagine + 4 L-serine + 8 L-isoleucine + 4 L-proline + 11 L-threonine + 4 L-tyrosine + 10 L-leucine + 33 L-lysine + 2 L-phenylalanine + 5 L-valine in the cytoplasm. r_YLR068W_subunit_degradation, no gene assigned.
- 6383 H2O + 6383 ATP + YLR106C_subunit → 6383 H+ + 6383 phosphate + 435 L-glutamate + 97 L-methionine + 263 L-alanine + 179 L-glutamine + 6383 ADP + 362 L-aspartate + 210 L-glycine + 195 L-arginine + 288 L-asparagine + 400 L-serine + 39 L-cysteine + 79 L-histidine + 343 L-isoleucine + 157 L-proline + 263 L-threonine + 53 L-tryptophan + 137 L-tyrosine + 565 L-leucine + 369 L-lysine + 226 L-phenylalanine + 251 L-valine in the cytoplasm. r_YLR106C_subunit_degradation, no gene assigned.
- 1225 H2O + 1225 ATP + YLR129W_subunit → 1225 H+ + 1225 phosphate + 68 L-glutamate + 16 L-methionine + 53 L-alanine + 33 L-glutamine + 1225 ADP + 68 L-aspartate + 58 L-glycine + 30 L-arginine + 35 L-asparagine + 79 L-serine + 13 L-cysteine + 24 L-histidine + 65 L-isoleucine + 21 L-proline + 59 L-threonine + 19 L-tryptophan + 22 L-tyrosine + 105 L-leucine + 85 L-lysine + 41 L-phenylalanine + 50 L-valine in the cytoplasm. r_YLR129W_subunit_degradation, no gene assigned.